Cardiolipin Biosynthesis CL(16:0/a-21:0/22:0/25:0) (SMP0208511)

Organism: Homo sapiens
Category: Metabolite Pathway / Metabolic

Description
Cardiolipin (CL) is an important component of the inner mitochondrial membrane where it constitutes about 20% of the total lipid composition. It is essential for the optimal function of numerous enzymes that are involved in mitochondrial energy metabolism (Wikipedia). Cardiolipin biosynthesis occurs mainly in the mitochondria, but there also exists an alternative synthesis route for CDP-diacylglycerol that takes place in the endoplasmic reticulum. This second route may supplement this pathway. All membrane-localized enzymes are coloured dark green in the image. First, dihydroxyacetone phosphate (or glycerone phosphate) from glycolysis is used by the cytosolic enzyme glycerol-3-phosphate dehydrogenase [NAD(+)] to synthesize sn-glycerol 3-phosphate. Second, the mitochondrial outer membrane enzyme glycerol-3-phosphate acyltransferase esterifies an acyl-group to the sn-1 position of sn-glycerol 3-phosphate to form 1-acyl-sn-glycerol 3-phosphate (lysophosphatidic acid or LPA). Third, the enzyme 1-acyl-sn-glycerol-3-phosphate acyltransferase converts LPA into phosphatidic acid (PA or 1,2-diacyl-sn-glycerol 3-phosphate) by esterifying an acyl-group to the sn-2 position of the glycerol backbone. PA is then transferred to the inner mitochondrial membrane to continue cardiolipin synthesis. Fourth, magnesium-dependent phosphatidate cytidylyltransferase catalyzes the conversion of PA into CDP-diacylglycerol. Fifth, CDP-diacylglycerol--glycerol-3-phosphate 3-phosphatidyltransferase synthesizes phosphatidylglycerophosphate (PGP). Sixth, phosphatidylglycerophosphatase and protein-tyrosine phosphatase dephosphorylates PGP to form phosphatidylglycerol (PG). Last, cardiolipin synthase catalyzes the synthesis of cardiolipin by transferring a phosphatidyl group from a second CDP-diacylglycerol to PG. It requires a divalent metal cation cofactor.

Reactions among these elements
1. Dihydroxyacetone phosphate + NADH => Glycerol 3-phosphate + NAD; enzyme: Glycerol-3-phosphate dehydrogenase [NAD(+)], cytoplasmic (GPD1)

Proteins
Glycerol-3-phosphate dehydrogenase [NAD(+)], cytoplasmic (GPD1, P21695); 1-Acyl-sn-glycerol-3-phosphate acyltransferase epsilon (AGPAT5, Q9NUQ2); Phosphatidate cytidylyltransferase 2 (CDS2, O95674); CDP-diacylglycerol--glycerol-3-phosphate 3-phosphatidyltransferase, mitochondrial (PGS1, Q32NB8); Phosphatidylglycerophosphatase and protein-tyrosine phosphatase 1 (PTPMT1, Q8WUK0); Cardiolipin synthase (CRLS1, Q9UJA2); Glycerol-3-phosphate acyltransferase

Genes in the diagram
GPAM

Metabolites
Anteisoheneicosanoyl-CoA; CDP-DG(22:0/25:0); Coenzyme A; Cytidine monophosphate; Cytidine triphosphate; Dihydroxyacetone phosphate; Glycerol 3-phosphate; Hydrogen Ion; LysoPA(16:0/0:0); NAD; NADH; PG(16:0/16:0); Phosphate; Pyrophosphate; Water

References
PMID 16678169, PMID 21173190, PMID 22409430, PMID 16460752, PMID 24549054, PMID 7772607, PMID 14702039, PMID 17974005